AGORA2 Bacillus cereus BAG5O 1: Biotin metabolism
Organism: Bacillus cereus BAG5O 1
20 reactions and 15 genes.

1. 8-amino-7-oxononanoate synthase (AOXSr), EC 2.3.1.47
   L-alanine + proton + Pimeloyl-CoA <=> 8-Amino-7-oxononanoate + Carbon dioxide + Coenzyme A  (cytosol)

2. adenosylmethionine-8-amino-7-oxononanoate transaminase (AMAOTr), EC 2.6.1.62
   8-Amino-7-oxononanoate + S-Adenosyl-L-methionine <=> S-Adenosyl-4-methylthio-2-oxobutanoate + 7,8-Diaminononanoate  (cytosol)
   Genes: 1053188.3.2444.peg or 1053188.3.3389.peg or 1053188.3.853.peg

3. dethiobiotin synthase (DBTS), EC 6.3.3.3
   ATP + Carbon dioxide + 7,8-Diaminononanoate => ADP + Dethiobiotin + 3 proton + hydrogenphosphate  (cytosol)
   Genes: 1053188.3.3388.peg

4. Biotin synthase (BTS4), EC 2.8.1.6
   S-Adenosyl-L-methionine + Dethiobiotin + Sulfur => Biotin + 5-Deoxyadenosine + proton + L-methionine  (cytosol)
   Genes: 1053188.3.3384.peg

5. Biotin-amide amidohydrolase (BAAH)
   Biotin amide + Water <=> Biotin + Ammonium  (cytosol)
   Genes: IEC_RS07465 or IEC_RS25455 or WP_001067632.1 or WP_000811521.1

6. Biotin-[Acetyl Coenzyme A-Carboxylase] Ligase (BACCL), EC 6.2.1.11, 6.3.4.10, 6.3.4.11, 6.3.4.15, 6.3.4.9
   ATP + Biotin + proton => Biotinyl-5-AMP + Diphosphate  (cytosol)
   Genes: WP_000486760.1

7. biotin-[acetyl-CoA-carboxylase] ligase, irreversible (BACCLi), EC 6.2.1.11, 6.3.4.9, 6.3.4.10, 6.3.4.11, 6.3.4.15
   Biotinyl-5-AMP + Diphosphate => ATP + Biotin + proton  (cytosol)
   Genes: WP_000486760.1

8. Holocarboxylase Synthestase (Biotin Protein Ligase) (BTNPL)
   Apocarboxylase (Lys residue) + Biotinyl-5-AMP => AMP + Holocarboxylase (biotin covalent bound to Lys residue of apoC) + proton  (cytosol)
   Genes: WP_000486760.1

9. biotin-carboxyl-carrier-protein:carbon-dioxide ligase (ADP-forming) (BTNCLi)
   Holocarboxylase (biotin covalent bound to Lys residue of apoC) + ATP + Bicarbonate => ADP + Carboxybiotin-carboxyl-carrier protein + proton + hydrogenphosphate  (cytosol)
   Genes: (unknown gene and IEC_RS03925 and IEC_RS16800 and IEC_RS16795) or WP_000196764.1

10. Biotinidase (Biotin) (BTND1), EC 3.5.1.12
   Biocytin + Water => Biotin + L-lysine  (cytosol)
   Genes: WP_001067632.1 or WP_000811521.1 or IEC_RS07465 or IEC_RS25455

11. Malonyl-CoA methyltransferase BioC (MALCOAMT), EC 2.1.1.197
   S-Adenosyl-L-methionine + Malonyl-CoA => S-Adenosyl-L-homocysteine + Malonyl-CoA methyl ester  (cytosol)

12. Malonyl-CoA condensation catalyzed by FabH (MALCOACD)
   proton + Malonyl-[acyl-carrier protein] + Malonyl-CoA methyl ester => 3-ketoglutaryl-ACP methyl ester + Carbon dioxide + Coenzyme A  (cytosol)

13. 3-ketoacyl-ACP-reductase (FabG) (3OAACPR1)
   3-ketoglutaryl-ACP methyl ester + proton + Nicotinamide adenine dinucleotide phosphate - reduced => 3-hydroxyglutaryl-ACP methyl ester + Nicotinamide adenine dinucleotide phosphate  (cytosol)

14. 3-hydroxyacyl-ACP-dehydratase (FabZ) (3HACPR1)
   3-hydroxyglutaryl-ACP methyl ester => Enoylglutaryl-ACP methyl ester + Water  (cytosol)

15. Enoyl-ACP-reductase (FabI) (EACPR1)
   Enoylglutaryl-ACP methyl ester + proton + Nicotinamide adenine dinucleotide phosphate - reduced => Glutaryl-ACP methyl ester + Nicotinamide adenine dinucleotide phosphate  (cytosol)

16. Glutaryl-ACP condensation catalyzed by FabB or FabF (GACPCD)
   Glutaryl-ACP methyl ester + proton + Malonyl-[acyl-carrier protein] => 3-ketopimeloyl-ACP methyl ester + acyl carrier protein + Carbon dioxide  (cytosol)

17. 3-ketoacyl-ACP-reductase (FabG) (3OAACPR2)
   3-ketopimeloyl-ACP methyl ester + proton + Nicotinamide adenine dinucleotide phosphate - reduced => 3-hydroxypimeloyl-ACP methyl ester + Nicotinamide adenine dinucleotide phosphate  (cytosol)

18. 3-hydroxyacyl-ACP-dehydratase (FabZ) (3HACPR2)
   3-hydroxypimeloyl-ACP methyl ester => Enoylpimeloyl-ACP methyl ester + Water  (cytosol)

19. Enoyl-ACP-reductase (FabI) (EACPR2)
   Enoylpimeloyl-ACP methyl ester + proton + Nicotinamide adenine dinucleotide phosphate - reduced => Nicotinamide adenine dinucleotide phosphate + Pimeloyl-ACP methyl ester  (cytosol)

20. Cleavage of ester from pimeloyl-ACP methyl ester (BioH) (PMACPME), EC 3.1.1.85
   Water + Pimeloyl-ACP methyl ester => proton + methanol + Pimeloyl-ACP  (cytosol)
   Genes: 1053188.3.3386_4.peg